One subsystem of 203.100 (emmamglass/PATHGENN), a genome-scale metabolic model of Campylobacter rectus: 4 reactions and 3 genes.
The model file names no subsystems; reactions are grouped by the subsystem or pathway that their identifiers have in BiGG, VMH, KEGG or MetaCyc, so a group may be only a fragment of its pathway.
Gene identifiers with a prefix, such as crx:CRECT_2215, appear to be sequence matches in KEGG and can belong to other species.

- Perillaldehyde + H2O + NAD <-> Perillic acid + NADH + 2 H+ in the cytosol. Aldehyde:NAD+ oxidoreductase (EC 1.2.1.3), encoded by crx:CRECT_2215.
- (4S,7R)-4-Isopropenyl-7-methyl-2-oxo-oxepanone + H2O -> (3S)-6-Hydroxy-3-isopropenyl-heptanoate + H+ in the cytosol. 4-isopropenyl-7-methyloxepan-2-one lactonohydrolase (EC 3.1.1.83), encoded by brc:BCCGELA001_30945.
- cis-2-Methyl-5-isopropylhexa-2,5-dienoyl-CoA + H2O <-> 3-Hydroxy-2,6-dimethyl-5-methylene-heptanoyl-CoA in the cytosol. cis-2-Methyl-5-isopropylhexa-2,5-dienoyl-CoA hydro-lyase (EC 4.2.1.17), encoded by cij:WG74_03375.
- trans-2-Methyl-5-isopropylhexa-2,5-dienoyl-CoA + H2O <-> 3-Hydroxy-2,6-dimethyl-5-methylene-heptanoyl-CoA in the cytosol. trans-2-Methyl-5-isopropylhexa-2,5-dienoyl-CoA hydro-lyase (EC 4.2.1.17), encoded by cij:WG74_03375.

Genes: crx:CRECT_2215, brc:BCCGELA001_30945, cij:WG74_03375

Subsystem: Limonene and pinene degradation